B_wexlerae (DriesClose/Validation-PaRMMoSaHN): diethylphosphate degradation
Organism: an organism or community that the file does not name
5 reactions and 1 gene.

reaction | equation | compartment | EC | gene rule | PMID
rxn00743_c0: Glycerone phosphate phosphohydrolase (alkaline optimum) | H2O + Glycerone-phosphate => Phosphate + Glycerone | cytosol | 3.1.3.2 | KMAKEL_17210 | -
rxn01539_c0: thiamin monophosphate phosphohydrolase | H2O + Thiamine phosphate => Phosphate + Thiamin | cytosol | 3.1.3.2 | KMAKEL_17210 | -
rxn02166_c0: 4-Nitrophenyl phosphate phosphohydrolase | H2O + 4-Nitrophenyl phosphate => Phosphate + PNP | cytosol | 3.1.3.2 | KMAKEL_17210 | -
rxn03167_c0: 2-Amino-4-hydroxy-6-(erythro-1,2,3-trihydroxypropyl) dihydropteridine triphosphate phosphohydrolase (alkaline optimum) | 3 H2O + 7,8-Dihydroneopterin 3'-triphosphate => 3 Phosphate + 2 H+ + Dihydroneopterin | cytosol | 3.1.3.2, 3.1.3.1 | KMAKEL_17210 | -
rxn25123_c0: alkaline phosphatase | H2O + ethylphosphate => Phosphate + Ethanol | cytosol | 3.1.3.2, 3.1.3.1 | KMAKEL_17210 | -